The Consensus Genome-Scale Metabolic Model of Yeast (hongzhonglu/digital_cell_course): Fatty acid degradation
Organism: Saccharomyces cerevisiae S288C
20 reactions and 2 genes.

reaction | equation | compartment | EC | gene rule | PMID
r_0103: acetyl-CoA C-acetyltransferase | 2 acetyl-CoA <-> acetoacetyl-CoA + CoA | cytoplasm | 2.3.1.9 | ERG10 | -
r_0104: acetyl-CoA C-acetyltransferase | 2 acetyl-CoA <-> acetoacetyl-CoA + CoA | mitochondrion | 2.3.1.9 | ERG10 | -
r_0120: acyl-CoA oxidase (decanoyl-CoA) | decanoyl-CoA + oxygen -> hydrogen peroxide + trans-dec-2-enoyl-CoA | peroxisome | 1.3.3.6 | POX1 | -
r_0121: acyl-CoA oxidase (dodecanoyl-CoA) | lauroyl-CoA + oxygen -> hydrogen peroxide + trans-dodec-2-enoyl-CoA | peroxisome | 1.3.3.6 | POX1 | -
r_0122: acyl-CoA oxidase (hexacosanoyl-CoA) | hexacosanoyl-CoA + oxygen -> hydrogen peroxide + trans-hexacos-2-enoyl-CoA | peroxisome | 1.3.3.6 | POX1 | -
r_0123: acyl-CoA oxidase (hexadecanoyl-CoA) | oxygen + palmitoyl-CoA -> hexadec-2-enoyl-CoA + hydrogen peroxide | peroxisome | 1.3.3.6 | POX1 | -
r_0124: acyl-CoA oxidase (octadecanoyl-CoA) | oxygen + stearoyl-CoA -> hydrogen peroxide + trans-octadec-2-enoyl-CoA | peroxisome | 1.3.3.6 | POX1 | -
r_0125: acyl-CoA oxidase (tetradecanoyl-CoA) | myristoyl-CoA + oxygen -> hydrogen peroxide + trans-tetradec-2-enoyl-CoA | peroxisome | 1.3.3.6 | POX1 | -
r_2236: acyl-CoA oxidase (butanoyl-CoA) | oxygen + butanoyl-CoA -> hydrogen peroxide + but-2-enoyl-CoA | peroxisome | 1.3.3.6 | POX1 | 12697341
r_2237: acyl-CoA oxidase (hexanoyl-CoA) | oxygen + hexanoyl-CoA -> hydrogen peroxide + trans-hex-2-enoyl-CoA | peroxisome | 1.3.3.6 | POX1 | 12697341
r_2238: acyl-CoA oxidase (octanoyl-CoA) | octanoyl-CoA + oxygen -> hydrogen peroxide + trans-oct-2-enoyl-CoA | peroxisome | 1.3.3.6 | POX1 | 12697341
r_2239: acyl-CoA oxidase (icosanoyl-CoA) | oxygen + icosanoyl-CoA -> hydrogen peroxide + trans-icos-2-enoyl-CoA | peroxisome | 1.3.3.6 | POX1 | 12697341
r_2240: acyl-CoA oxidase (docosanoyl-CoA) | oxygen + docosanoyl-CoA -> hydrogen peroxide + trans-docos-2-enoyl-CoA | peroxisome | 1.3.3.6 | POX1 | 12697341
r_2241: acyl-CoA oxidase (tetracosanoyl-CoA) | oxygen + tetracosanoyl-CoA -> hydrogen peroxide + trans-tetracos-2-enoyl-CoA | peroxisome | 1.3.3.6 | POX1 | 12697341
r_2242: acyl-CoA oxidase (palmitoleoyl-CoA) | 4 H+ + oxygen + palmitoleoyl-CoA(4-) -> hydrogen peroxide + trans-2,cis-9-hexadecadienoyl-CoA | peroxisome | 1.3.3.6 | POX1 | 12697341
r_2243: acyl-CoA oxidase (cis-tetradec-7-enoyl-CoA) | oxygen + cis-tetradec-7-enoyl-CoA -> hydrogen peroxide + trans-2,cis-7-tetradecadienoyl-CoA | peroxisome | 1.3.3.6 | POX1 | 12697341
r_2244: acyl-CoA oxidase (cis-dodec-5-enoyl-CoA) | oxygen + cis-dodec-5-enoyl-CoA -> hydrogen peroxide + trans-2,cis-5-dodecadienoyl-CoA | peroxisome | 1.3.3.6 | POX1 | 12697341
r_2245: acyl-CoA oxidase (oleoyl-CoA) | oleoyl-CoA + oxygen -> hydrogen peroxide + trans-2,cis-9-octadecadienoyl-CoA | peroxisome | 1.3.3.6 | POX1 | 12697341
r_2246: acyl-CoA oxidase (cis-hexadec-7-enoyl-CoA) | oxygen + cis-hexadec-7-enoyl-CoA -> hydrogen peroxide + trans-2,cis-7-hexadecadienoyl-CoA | peroxisome | 1.3.3.6 | POX1 | 12697341
r_2247: acyl-CoA oxidase (cis-tetradec-5-enoyl-CoA) | oxygen + cis-tetradec-5-enoyl-CoA -> hydrogen peroxide + trans-2,cis-5-tetradecadienoyl-CoA | peroxisome | 1.3.3.6 | POX1 | 12697341